output_orthofinder_from_HS (PaulineGHG/aucomana): ADP-L-glycero-beta-D-manno-heptose biosynthesis
Organism: an organism or community that the file does not name
3 reactions and 3 genes.

1. ADP-glyceromanno-heptose 6-epimerase
   ADP-D-glycero-β-D-manno-heptose -> ADP-L-glycero-β-D-manno-heptose  (cytosol)
   Genes: EC042_3929

2. phosphoheptose isomerase
   D-sedoheptulose 7-phosphate -> D-glycero-D-manno-heptose 7-phosphate  (cytosol)
   Genes: EC042_0239

3. D,D-heptose 1,7-bisphosphate phosphatase
   D-glycero-β-D-manno-heptose 1,7-bisphosphate + H2O -> D-glycero-β-D-manno-heptose 1-phosphate + phosphate  (cytosol)
   Genes: EC042_0199